Pantothenate and CoA biosynthesis in Coprococcus sp. CAG:782 (metagenomic species pangenome msp_0668)
Subsystem of Gut microbiome atlas model msp_0668, a genome-scale metabolic model of Coprococcus sp. CAG:782 (metagenomic species pangenome msp_0668). It holds 13 reactions.
The model file names no subsystems; reactions are grouped by the subsystem or pathway that their identifiers have in BiGG, VMH, KEGG or MetaCyc, so a group may be only a fragment of its pathway.

1. 2-Acetolactate pyruvate-lyase (carboxylating) (rxn00003), EC 2.2.1.6, 4.1.3.18
   2 Pyruvate + H+ => CO2 + ALCTT  (cytosol)

2. 2,3-Dihydroxy-3-methylbutanoate:NADP+ oxidoreductase (isomerizing) (rxn02186), EC 1.1.1.86
   NADPH + H+ + ALCTT => NADP + 2,3-Dihydroxy-isovalerate  (cytosol)

3. 2,3-Dihydroxy-3-methylbutanoate hydro-lyase (rxn00898), EC 4.2.1.9
   2,3-Dihydroxy-isovalerate => H2O + 3-Methyl-2-oxobutanoate  (cytosol)

4. 5,10-Methylenetetrahydrofolate:3-methyl-2-oxobutanoate (rxn00912), EC 2.1.2.11
   H2O + 3-Methyl-2-oxobutanoate + 5-10-Methylenetetrahydrofolate <=> Tetrahydrofolate + 2-Dehydropantoate  (cytosol)

5. (R)-Pantoate:NADP+ 2-oxidoreductase (rxn01790), EC 1.1.1.169
   NADPH + H+ + 2-Dehydropantoate => NADP + Pantoate  (cytosol)

6. ATP:pantothenate 4'-phosphotransferase (rxn02128), EC 2.7.1.33, 2.7.1.34
   ATP + Pantetheine => ADP + Phosphopantetheine  (cytosol)

7. ATP:pantetheine-4'-phosphate adenylyltransferase (rxn02175), EC 2.7.7.3
   ATP + Phosphopantetheine <=> PPi + Dephospho-CoA  (cytosol)

8. ATP:dephospho-CoA 3'-phosphotransferase (rxn00100), EC 2.7.1.24
   ATP + Dephospho-CoA => ADP + CoA  (cytosol)

9. ATP:pantothenate 4'-phosphotransferase (rxn03047), EC 2.7.1.33
   ATP + N-Pantothenoylcysteine <=> ADP + (R)-4'-Phosphopantothenoyl-L-cysteine  (cytosol)

10. N-[(R)-4'-Phosphopantothenoyl]-L-cysteine carboxy-lyase (rxn02341), EC 4.1.1.36
   H+ + (R)-4'-Phosphopantothenoyl-L-cysteine => CO2 + Phosphopantetheine  (cytosol)

11. CoA:apo-[acyl-carrier-protein] pantetheinephosphotransferase (rxn06023), EC 2.7.8.7
   CoA + apo-ACP => Adenosine 3-5-bisphosphate + ACP  (cytosol)

12. ATP:pantothenate 4'-phosphotransferase (rxn12510), EC 2.7.1.33
   ATP + PAN => ADP + 4-phosphopantothenate  (cytosol)

13. phosphopantothenate-cysteine ligase (rxn09177), EC 6.3.2.5
   CTP + L-Cysteine + 4-phosphopantothenate => PPi + CMP + (R)-4'-Phosphopantothenoyl-L-cysteine  (cytosol)